Pseudomonas_aeruginosa_RSW1_SEED_model (liaochen1988/Source_code_for_Pseudomonas_Metabolomics_Paper): Citrate cycle (TCA cycle)
Organism: Pseudomonas aeruginosa
10 reactions and 14 genes.
The model file names no subsystems; reactions are grouped by the subsystem or pathway that their identifiers have in BiGG, VMH, KEGG or MetaCyc, so a group may be only a fragment of its pathway.

reaction | equation | compartment | EC | gene rule | PMID
rxn00285_c0: Succinate:CoA ligase (ADP-forming) | ATP + CoA + Succinate <-> ADP + Phosphate + Succinyl-CoA | cytosol_0 | 6.2.1.5 | fig|287.6644.peg.4150 and fig|287.6644.peg.4149 | -
rxn01872_c0: succinyl-CoA:enzyme N6-(dihydrolipoyl)lysine S-succinyltransferase | Succinyl-CoA + Dihydrolipoamide <-> CoA + S-Succinyldihydrolipoamide | cytosol_0 | 2.3.1.61 | fig|287.6644.peg.4152 | -
rxn02376_c0: 3-Carboxy-1-hydroxypropyl-ThPP:lipoamde | Lipoamide + 3-Carboxy-1-hydroxypropyl-ThPP <-> TPP + S-Succinyldihydrolipoamide | cytosol_0 | 1.2.4.2 | fig|287.6644.peg.4153 or fig|287.6644.peg.6334 | -
rxn00441_c0: 2-Oxoglutarate:Thiamin diphosphate 2-oxidoreductase(decarboxylating | 2-Oxoglutarate + TPP + H+ -> CO2 + 3-Carboxy-1-hydroxypropyl-ThPP | cytosol_0 | 1.2.4.2 | fig|287.6644.peg.4153 or fig|287.6644.peg.6334 | -
rxn00799_c0: S malate hydro lyase fumarate forming | L-Malate <-> H2O + Fumarate | cytosol_0 | 4.2.1.2 | fig|287.6644.peg.5209 or (fig|287.6644.peg.5349 or fig|287.6644.peg.4921) | -
rxn01387_c0: Isocitrate:NADP+ oxidoreductase (decarboxylating) | NADP + Isocitrate <-> NADPH + H+ + Oxalosuccinate | cytosol_0 | 1.1.1.42 | fig|287.6644.peg.2720 or fig|287.6644.peg.2721 | -
rxn00199_c0: oxalosuccinate carboxy lyase 2 oxoglutarate forming | H+ + Oxalosuccinate -> CO2 + 2-Oxoglutarate | cytosol_0 | 1.1.1.42, 4.1.1.- | fig|287.6644.peg.2720 or fig|287.6644.peg.2721 | -
rxn01388_c0: isocitrate hydro lyase cis aconitate forming | Isocitrate <-> H2O + cis-Aconitate | cytosol_0 | 4.2.1.3 | fig|287.6644.peg.3943 or (fig|287.6644.peg.4180 and (fig|287.6644.peg.4180 or fig|287.6644.peg.3943)) | -
rxn00974_c0: citrate hydro lyase cis aconitate forming | Citrate <-> H2O + cis-Aconitate | cytosol_0 | 4.2.1.3, 4.2.1.4 | fig|287.6644.peg.3943 or ((fig|287.6644.peg.3943 or fig|287.6644.peg.4180) and fig|287.6644.peg.4180) | -
rxn00256_c0: acetyl CoA oxaloacetate C acetyltransferase thioester hydrolysing | H2O + Acetyl-CoA + Oxaloacetate -> CoA + H+ + Citrate | cytosol_0 | 2.3.3.1, 2.3.3.16, 2.3.3.3 | fig|287.6644.peg.4158 or fig|287.6644.peg.1260 | -

Genes: fig|287.6644.peg.2720, fig|287.6644.peg.2721, fig|287.6644.peg.4153, fig|287.6644.peg.6334, fig|287.6644.peg.4152, fig|287.6644.peg.4150, fig|287.6644.peg.4149, fig|287.6644.peg.5209, fig|287.6644.peg.5349, fig|287.6644.peg.4921, fig|287.6644.peg.3943, fig|287.6644.peg.4180, fig|287.6644.peg.4158, fig|287.6644.peg.1260